One subsystem of mba_model (PhysiCelldFBA/dfba_sbml_models), a genome-scale metabolic model of an organism or community that the file does not name: 34 reactions and 52 genes.

- S-2-Acetolactate + H -> R-Acetoin + CO2 in the cytoplasm. acetolactate decarboxylase (EC 4.1.1.5), encoded by Mbar_A2915 or Mbar_A2916.
- N-6-Aminohexanoyl-6-aminohexanoate + H2O -> 2 6-Aminohexanoate in the cytoplasm. 6 aminohexanoate dimer hydrolase (EC 3.5.1.46), encoded by Mbar_A1202.
- ATP + H2O -> ADP + H + Phosphate in the cytoplasm. ATP maintenance requirement (EC 3.6.1.15, 3.6.1.3, 3.6.1.5), no gene assigned.
- Atrazine + H2O -> Chloride + H + Hydroxyatrazine in the cytoplasm. atrazine chlorohydrolase (EC 3.8.1.8), encoded by Mbar_A3252.
- 2-Carboxy-2-5-dihydro-5-oxofuran-2-acetate + H -> 5-Oxo-4-5-dihydrofuran-2-acetate + CO2 in the cytoplasm. 4 carboxymuconolactone decarboxylase (EC 4.1.1.44), encoded by Mbar_A0700 or Mbar_A1720 or Mbar_A3671.
- 5-6-dihydrouracil + H2O -> N-Carbamoyl-beta-alanine + H in the cytoplasm. dihydropyrimidinase 5 6 dihydrouracil (EC 3.5.2.2), encoded by Mbar_A0141 or Mbar_A1067 or Mbar_A1068 or Mbar_A2490 or Mbar_A2491.
- 5-6-Dihydrothymine + H2O -> 3-Ureidoisobutyrate + H in the cytoplasm. dihydropyrimidinase dihydrothymine (EC 3.5.2.2), encoded by Mbar_A0141 or Mbar_A1067 or Mbar_A1068 or Mbar_A2490 or Mbar_A2491.
- 3-Ureidoisobutyrate + H2O + 2 H -> CO2 + Ammonium + D-3-Amino-isobutanoate in the cytoplasm. beta-ureidopropionase (D-3-amino-isobutanoate forming), encoded by Mbar_A2044.
- 2 coenzyme-ferredoxin-420-2-reduced + O2 -> 2 coenzyme-ferredoxin-420-2-oxidized + 2 H2O + 2 H in the cytoplasm. F420H2 oxidase, encoded by Mbar_A2179 or Mbar_A3353.
- 3 coenzyme-ferredoxin-420-2-reduced + Sulfite <-> 3 coenzyme-ferredoxin-420-2-oxidized + 3 H2O + Hydrogen-sulfide + H in the cytoplasm. Sulfite reductase, encoded by Mbar_A1597 or Mbar_A2618.
- Hydrogen-sulfide + O-Succinyl-L-homoserine <-> H + L-Homocysteine + Succinate in the cytoplasm. O-succinylhomoserine lyase (L-cysteine)  2 (EC 2.5.1.-, 2.5.1.48), encoded by Mbar_A2427.
- CO2 + H2O <-> H + Bicarbonate in the cytoplasm. HCO3 equilibration reaction (EC 4.2.1.1), encoded by Mbar_A3020.
- 32 ATP + 8 ferredoxin-reduced-24Fe-4S + 32 H2O + nitrogen -> 32 ADP + 8 ferredoxin-oxidized-24Fe-4S + H2 + 22 H + 2 Ammonium + 32 Phosphate in the cytoplasm. nitrogenase, encoded by (Mbar_A1551 and Mbar_A1552 and Mbar_A1553) or (Mbar_A2276 and Mbar_A2277 and Mbar_A2278 and Mbar_A2281) or (Mbar_A0167 and Mbar_A0168 and Mbar_A0171).
- ATP + Diphosphate -> ADP + Inorganic-triphosphate in the cytoplasm. polyphosphate kinase, encoded by Mbar_A1195.
- H2O + 5-Phospho-alpha-D-ribose-1-diphosphate -> H + Phosphate + D-Ribose-1-5-bisphosphate in the cytoplasm. phosphoribosylpyrophosphate phosphatase (EC 3.6.1), encoded by Mbar_A2100.
- D-Ribose-1-5-bisphosphate -> D-Ribulose-1-5-bisphosphate in the cytoplasm. ribose 1 5 bisphosphate isomerase (EC 5.3.1.29), encoded by Mbar_A2100.
- 2 H + 2 Superoxide-anion -> Hydrogen-peroxide + O2 in the cytoplasm. superoxide dismutase (EC 1.15.1.1), encoded by Mbar_A2345 or Mbar_A3589.
- 2 Hydrogen-peroxide -> 2 H2O + O2 in the cytoplasm. catalase (EC 1.11.1.21, 1.11.1.6), encoded by Mbar_A0814.
- H2O + NMN <-> Phosphate + N-Ribosylnicotinamide in the cytoplasm. Nicotinamide ribonucleotide phosphohydrolase (EC 3.1.3.-, 3.1.3.5), encoded by Mbar_A1192.
- L-Aspartate + Nicotinamide-adenine-dinucleotide-phosphate -> H + Iminoaspartate + Nicotinamide-adenine-dinucleotide-phosphate--reduced in the cytoplasm. L-aspartate:NADP+ oxidoreductase (deaminating) (EC 1.4.1.21), encoded by Mbar_A1866.
- adenosyl-cobyric-acid + 1-Aminopropan-2-ol + ATP <-> Adenosyl-cobinamide + ADP + H + Phosphate in the cytoplasm. adenosylcobyric acid:(R)-1-aminopropan-2-ol ligase (ADP-forming) (EC 6.3.1.10), encoded by Mbar_A3454.
- D-Glucose-6-phosphate <-> 1D-myo-Inositol 3-phosphate in the cytoplasm. 1D-myo-inositol-3-phosphate lyase (isomerizing) (EC 5.5.1.4), encoded by Mbar_A1040.
- L-Aspartate + ATP + tRNA asparagine acceptor -> AMP + Diphosphate + tRNA asparagine acceptor (aspartate) in the cytoplasm. Asparaginyl-tRNA synthetase 2 (correction pathway part 1), encoded by Mbar_A3173.
- ATP + L-Glutamine + H2O + tRNA asparagine acceptor (aspartate) -> ADP + L-Glutamate + H + Phosphate + tRNA asparagine acceptor (asparagine) in the cytoplasm. Asparaginyl-tRNA synthetase 2 (correction pathway part 2), encoded by Mbar_A0882 and Mbar_A0883 and Mbar_A0884.
- 2-Oxoglutarate + N-Succinyl-LL-2,6-diaminoheptanedioate <-> L-Glutamate + N-Succinyl-2-L-amino-6-oxoheptanedioate in the cytoplasm. N-Succinyl-L-2,6-diaminoheptanedioate:2-oxoglutarate (EC 2.6.1.17), encoded by Mbar_A0871.
- Nicotinamide-adenine-dinucleotide + Dihydrolipolprotein -> H + Nicotinamide-adenine-dinucleotide--reduced + Lipoylprotein in the cytoplasm. dihydrolipoylprotein:NAD+ oxidoreductase, encoded by Mbar_A2696.
- H2O + Nicotinamide-adenine-dinucleotide + Glyoxylate <-> 2 H + Nicotinamide-adenine-dinucleotide--reduced + Oxalate in the cytoplasm. glyoxylate oxioreductase, encoded by Mbar_A2387.
- H + Oxalate -> CO2 + Formate in the cytoplasm. oxalate decarboxylase (EC 4.1.1.2), encoded by Mbar_A1827.
- ATP + Deoxyribose -> ADP + H + 2-Deoxy-D-ribose 5-phosphate in the cytoplasm. Deoxyribokinase (EC 2.7.1.15), encoded by Mbar_A2903.
- H2O + Nicotinamide-adenine-dinucleotide + Aminoacetaldehyde -> Glycine + 2 H + Nicotinamide-adenine-dinucleotide--reduced in the cytoplasm. Aminoacetaldehyde oxidation, encoded by Mbar_A2387.
- 1-Pyrroline-5-carboxylate + S-Adenosyl-L-methionine -> S-Adenosyl-L-homocysteine + H + 1-Pyrroline-4-methyl-5-carboxylate in the cytoplasm. L-Pyrrolysine synthesis 1, encoded by Mbar_A0838.
- ATP + L-Lysine + 1-Pyrroline-4-methyl-5-carboxylate -> ADP + H + Phosphate + L-pyrrolysine in the cytoplasm. L-Pyrrolysine synthesis 2, encoded by Mbar_A0837.
- ATP + tRNA-Ala + L-pyrrolysine -> AMP + Diphosphate + trna(pyr-L) in the cytoplasm. pyrrolysyl-tRNA synthase, encoded by Mbar_A0839.
- S-Adenosyl-L-homocysteine + H + 5-Methyltetrahydropteroyltri-L-glutamate -> S-Adenosyl-L-methionine + Tetrahydropteroyltri-L-glutamate in the cytoplasm. 5-methyltetrahydropteroyltriglutamate methyltransferase, encoded by Mbar_A1022 or Mbar_A1023.

Subsystem: Other